SRR22360833_bin.12 (ParkinsonLab/Chicken_microbiome): L-threonine degradation I
Organism: an organism or community that the file does not name
4 reactions and 3 genes.

1. L-serine ammonia-lyase (rxn00165_c0), EC 4.3.1.19, 4.2.1.16
   L-Serine -> Pyruvate + NH3  (cytosol)
   Genes: k141_92801_5528_6709

2. propanoyl-CoA:phosphate propanoyltransferase (rxn00670_c0), EC 2.3.1.222
   Phosphate + Propionyl-CoA <-> CoA + Propionyl phosphate  (cytosol)
   Genes: k141_102680_21805_22347

3. L-threonine ammonia-lyase (2-oxobutanoate-forming) (rxn00737_c0), EC 4.3.1.19, 4.2.1.16
   L-Threonine -> NH3 + 2-Oxobutyrate  (cytosol)
   Genes: k141_92801_5528_6709

4. ATP:branched-chain-fatty-acid 1-phosphotransferase (rxn02812_c0), EC 2.7.2.7, 2.7.2.1, 2.7.2.15, 2.7.2.14
   H+ + ATP + Isobutyrate <-> ADP + 2-Methylpropionyl phosphate  (cytosol)
   Genes: k141_28652_2222_3421